Cardiolipin Biosynthesis CL(a-13:0/14:0/i-14:0/24:0) (SMP0230753)

Organism: Homo sapiens
Category: Metabolite Pathway / Metabolic

Summary
Cardiolipin (CL) is an important component of the inner mitochondrial membrane where it constitutes about 20% of the total lipid composition. It is essential for the optimal function of numerous enzymes that are involved in mitochondrial energy metabolism (Wikipedia). Cardiolipin biosynthesis occurs mainly in the mitochondria, but there also exists an alternative synthesis route for CDP-diacylglycerol that takes place in the endoplasmic reticulum. This second route may supplement this pathway. All membrane-localized enzymes are coloured dark green in the image. First, dihydroxyacetone phosphate (or glycerone phosphate) from glycolysis is used by the cytosolic enzyme glycerol-3-phosphate dehydrogenase [NAD(+)] to synthesize sn-glycerol 3-phosphate. Second, the mitochondrial outer membrane enzyme glycerol-3-phosphate acyltransferase esterifies an acyl-group to the sn-1 position of sn-glycerol 3-phosphate to form 1-acyl-sn-glycerol 3-phosphate (lysophosphatidic acid or LPA). Third, the enzyme 1-acyl-sn-glycerol-3-phosphate acyltransferase converts LPA into phosphatidic acid (PA or 1,2-diacyl-sn-glycerol 3-phosphate) by esterifying an acyl-group to the sn-2 position of the glycerol backbone. PA is then transferred to the inner mitochondrial membrane to continue cardiolipin synthesis. Fourth, magnesium-dependent phosphatidate cytidylyltransferase catalyzes the conversion of PA into CDP-diacylglycerol. Fifth, CDP-diacylglycerol--glycerol-3-phosphate 3-phosphatidyltransferase synthesizes phosphatidylglycerophosphate (PGP). Sixth, phosphatidylglycerophosphatase and protein-tyrosine phosphatase dephosphorylates PGP to form phosphatidylglycerol (PG). Last, cardiolipin synthase catalyzes the synthesis of cardiolipin by transferring a phosphatidyl group from a second CDP-diacylglycerol to PG. It requires a divalent metal cation cofactor.

Reactions among these elements
1. Dihydroxyacetone phosphate + NADH => Glycerol 3-phosphate + NAD; enzyme: Glycerol-3-phosphate dehydrogenase [NAD(+)], cytoplasmic (GPD1)
2. Anteisotridecanoyl-CoA + Glycerol 3-phosphate => Coenzyme A + LysoPA(a-13:0/0:0); enzyme: Glycerol-3-phosphate acyltransferase (GPAM)

Proteins
Glycerol-3-phosphate dehydrogenase [NAD(+)], cytoplasmic (GPD1, P21695); 1-Acyl-sn-glycerol-3-phosphate acyltransferase epsilon (AGPAT5, Q9NUQ2); Phosphatidate cytidylyltransferase 2 (CDS2, O95674); CDP-diacylglycerol--glycerol-3-phosphate 3-phosphatidyltransferase, mitochondrial (PGS1, Q32NB8); Phosphatidylglycerophosphatase and protein-tyrosine phosphatase 1 (PTPMT1, Q8WUK0); Cardiolipin synthase (CRLS1, Q9UJA2); Glycerol-3-phosphate acyltransferase

Genes in the diagram
GPAM

Metabolites
Anteisotridecanoyl-CoA; Coenzyme A; Cytidine monophosphate; Cytidine triphosphate; Dihydroxyacetone phosphate; Glycerol 3-phosphate; Hydrogen Ion; LysoPA(a-13:0/0:0); NAD; NADH; PG(16:0/16:0); Phosphate; Pyrophosphate; Tetradecanoyl-CoA ; Water

References
PMID 16678169, PMID 21173190, PMID 22409430, PMID 16460752, PMID 24549054, PMID 7772607, PMID 14702039, PMID 17974005